Organism: Rattus norvegicus
Category: Metabolic

Summary
A triglyceride (TG, triacylglycerol, TAG, or triacylglyceride) is an ester derived from glycerol and three fatty acids. Triglycerides are the main constituents of body fat in humans and other animals, as well as vegetable fat. They are also present in the blood to enable the bidirectional transference of adipose fat and blood glucose from the liver, and are a major component of human skin oils (Wikipedia). De novo biosynthesis of triglycerides is also known as the phosphatidic acid pathway, and it is mainly associated with the liver and adipose tissue. All membrane-localized enzymes are coloured dark green in the image. First, dihydroxyacetone phosphate (or glycerone phosphate) from glycolysis is used by the cytosolic enzyme glycerol-3-phosphate dehydrogenase [NAD(+)] to synthesize sn-glycerol 3-phosphate. Second, the mitochondrial outer membrane enzyme glycerol-3-phosphate acyltransferase esterifies an acyl-group to the sn-1 position of sn-glycerol 3-phosphate to form 1-acyl-sn-glycerol 3-phosphate (lysophosphatidic acid or LPA). The next three steps are localized to the endoplasmic reticulum membrane. The enzyme 1-acyl-sn-glycerol-3-phosphate acyltransferase converts LPA into phosphatidic acid (1,2-diacyl-sn-glycerol 3-phosphate) by esterifying an acyl-group to the sn-2 position of the glycerol backbone. Next, magnesium-dependent phosphatidate phosphatase catalyzes the conversion of phosphatidic acid into diacylglycerol. Last, the enzyme diacylglycerol O-acyltransferase synthesizes triacylglycerol from diacylglycerol and a fatty acyl-CoA.

Steps
1. NADH + Dihydroxyacetone phosphate + Hydrogen Ion => NAD + Glycerol 3-phosphate; catalyst: Glycerol-3-phosphate dehydrogenase [NAD(+)], cytoplasmic (Gpd1l)
2. Stearoyl-CoA + Glycerol 3-phosphate => Coenzyme A + LPA(18:0/0:0); catalyst: Glycerol-3-phosphate acyltransferase 2, mitochondrial (Gpat2)
3. Transport: LPA(18:0/0:0) [Mitochondrial Outer Membrane] => LPA(18:0/0:0) [Endoplasmic Reticulum Membrane]
4. LPA(18:0/0:0) + Dihomo-gamma-Linolenoyl-CoA => Coenzyme A + PA(18:0/20:3(8Z,11Z,14Z)); catalyst: 1-acylglycerol-3-phosphate O-acyltransferase 1
5. Water + PA(18:0/20:3(8Z,11Z,14Z)) => DG(18:0/20:3(8Z,11Z,14Z)/0:0) + Phosphate; catalyst: Lipin 2
6. Docosahexaenoyl-CoA + DG(18:0/20:3(8Z,11Z,14Z)/0:0) => Coenzyme A + TG(18:0/20:3(8Z,11Z,14Z)/22:6(4Z,7Z,10Z,13Z,16Z,19Z)); catalyst: Diacylglycerol O-acyltransferase (Dgat1)

Linked pathways
Glycolysis via Dihydroxyacetone phosphate

Proteins
Glycerol-3-phosphate dehydrogenase [NAD(+)] (Gpd1l, D3ZAP9); Glycerol-3-phosphate acyltransferase 2, mitochondrial (Gpat2, D3ZI76); 1-acylglycerol-3-phosphate O-acyltransferase 1; Lipin 2; Diacylglycerol O-acyltransferase 1 (Dgat1, Q9ERM3)

Metabolites
Coenzyme A; DG(18:0/20:3(8Z,11Z,14Z)/0:0); Dihomo-gamma-Linolenoyl-CoA; Dihydroxyacetone phosphate; Docosahexaenoyl-CoA; Glycerol 3-phosphate; Hydrogen Ion; LPA(18:0/0:0); NAD; NADH; PA(18:0/20:3(8Z,11Z,14Z)); Phosphate; Stearoyl-CoA; TG(18:0/20:3(8Z,11Z,14Z)/22:6(4Z,7Z,10Z,13Z,16Z,19Z)); Water

Pathway: De Novo Triacylglycerol Biosynthesis TG(18:0/20:3(8Z,11Z,14Z)/22:6(4Z,7Z,10Z,13Z,16Z,19Z)) (SMP0090037, PW091057)